A KEGG organism pathway
Organism: Methyloligella sp. GL2 (Prokaryotes > Bacteria > Alphaproteobacteria > Methyloligella) (part 7 of 7)
Derived from the reference map by orthology, which does not show that the pathway is active here.

Further reactions
myo-Inositol 4-phosphate <=> myo-Inositol. myo-Inositol 4-phosphate + H2O <=> myo-Inositol + Orthophosphate (R01186, EC 3.1.3.25). Catalysed by myo-inositol-1(or 4)-monophosphatase: HT051_04755, HT051_13335.
Agmatine <=> N-Carbamoylputrescine. Agmatine + H2O <=> N-Carbamoylputrescine + Ammonia (R01416, EC 3.5.3.12). Catalysed by agmatine deiminase: aguA (HT051_08240), HT051_14490.
N-Carbamoylputrescine <=> Putrescine. N-Carbamoylputrescine + H2O <=> Putrescine + CO2 + Ammonia (R01152, EC 3.5.1.53). Catalysed by N-carbamoylputrescine amidase: aguB (HT051_14485).
4-Aminobutyraldehyde <=> 4-Aminobutanoate. 4-Aminobutyraldehyde + NADP+ + H2O <=> 4-Aminobutanoate + NADPH + H+ (R01986, EC 1.2.1.3). Catalysed by aldehyde dehydrogenase (NAD+): HT051_05450, HT051_12295.
4-Aminobutyraldehyde <=> 4-Aminobutanoate. 4-Aminobutyraldehyde + NAD+ + H2O <=> 4-Aminobutanoate + NADH + H+ (R02549, EC 1.2.1.19, 1.2.1.3). Catalysed by aldehyde dehydrogenase (NAD+): HT051_05450, HT051_12295; aminobutyraldehyde dehydrogenase: HT051_01390.
N-Methylputrescine <=> 1-Methylpyrrolinium. N-Methylputrescine + Oxygen + H+ <=> 1-Methylpyrrolinium + Hydrogen peroxide + Ammonia (R04027, EC 1.4.3.21). Catalysed by primary-amine oxidase: HT051_11960.
Putrescine <=> 4-Aminobutyraldehyde. Putrescine + Pyruvate <=> 4-Aminobutyraldehyde + L-Alanine (R08714, EC 2.6.1.113). Catalysed by putrescine---pyruvate transaminase: HT051_12305.
3,4-Dihydroxymandelaldehyde <=> 3,4-Dihydroxyphenylethyleneglycol. 3,4-Dihydroxyphenylethyleneglycol + NAD+ <=> 3,4-Dihydroxymandelaldehyde + NADH + H+ (R04880, EC 1.1.1.1). Catalysed by alcohol dehydrogenase, propanol-preferring: adhP, HT051_06610, HT051_14390.
Creatinine <=> Creatine. Creatinine + H2O <=> Creatine (R01884, EC 3.5.2.10). Catalysed by creatinine amidohydrolase: HT051_01430, HT051_07085, HT051_11085.
N-Methylhydantoin <=> N-Carbamoylsarcosine. ATP + N-Methylhydantoin + 2 H2O <=> ADP + Orthophosphate + N-Carbamoylsarcosine (R03187, EC 3.5.2.14). Catalysed by N-methylhydantoinase A: HT051_00135; N-methylhydantoinase B: HT051_00130.
L-Glutamate 5-semialdehyde <=> L-Glutamate. L-Glutamate 5-semialdehyde + NAD+ + H2O <=> L-Glutamate + NADH + H+ (R00245, EC 1.2.1.88). Catalysed by RHH-type transcriptional regulator, proline utilization regulon repressor / proline dehydrogenase / delta 1-pyrroline-5-carboxylate dehydrogenase: putA.
3'-Phosphoadenylyl sulfate <=> Adenylyl sulfate. 3'-Phosphoadenylyl sulfate + H2O <=> Adenylyl sulfate + Orthophosphate (R00508, EC 3.1.3.7). Catalysed by 3'(2'), 5'-bisphosphate nucleotidase: cysQ (HT051_05290).
sn-Glycerol 3-phosphate <=> Glycerone phosphate. sn-Glycerol 3-phosphate + NAD+ <=> Glycerone phosphate + NADH + H+ (R00842, EC 1.1.1.94). Catalysed by glycerol-3-phosphate dehydrogenase (NAD(P)+): HT051_01175.
sn-Glycerol 3-phosphate <=> Glycerone phosphate. sn-Glycerol 3-phosphate + NADP+ <=> Glycerone phosphate + NADPH + H+ (R00844, EC 1.1.1.94). Catalysed by glycerol-3-phosphate dehydrogenase (NAD(P)+): HT051_01175.
sn-Glycerol 3-phosphate <=> 1-Acyl-sn-glycerol 3-phosphate. Acyl phosphate + sn-Glycerol 3-phosphate <=> 1-Acyl-sn-glycerol 3-phosphate + Orthophosphate (R12241, EC 2.3.1.275). Catalysed by acyl phosphate:glycerol-3-phosphate acyltransferase: plsY (HT051_08160).
Taurocholate <=> Cholic acid. Taurocholate + H2O <=> Cholic acid + Taurine (R02797, EC 3.5.1.24). Catalysed by choloylglycine hydrolase: HT051_01810, HT051_01815, HT051_02635.
Glycocholate <=> Cholic acid. Glycocholate + H2O <=> Cholic acid + Glycine (R05835, EC 3.5.1.24). Catalysed by choloylglycine hydrolase: HT051_01810, HT051_01815, HT051_02635.
Ethanolamine <=> Acetaldehyde. Ethanolamine <=> Acetaldehyde + Ammonia (R00749, EC 4.3.1.7). Catalysed by ethanolamine ammonia-lyase large subunit: HT051_01440; ethanolamine ammonia-lyase small subunit: eutC (HT051_01445).
CDP-diacylglycerol + Phosphatidylglycerol <=> Cardiolipin. Phosphatidylglycerol + CDP-diacylglycerol <=> Cardiolipin + CMP (R02030, EC 2.7.8.41). Catalysed by cardiolipin synthase (CMP-forming): pgsA (HT051_06030), HT051_07210.
D-Glucose 6-phosphate <=> D-Glucose. ATP + D-Glucose <=> ADP + D-Glucose 6-phosphate (R00299, EC 2.7.1.2). Catalysed by glucokinase: glk.
D-Glucose 6-phosphate <=> D-Fructose 6-phosphate (R00771, EC 5.3.1.9). Catalysed by glucose-6-phosphate isomerase: HT051_13410; transaldolase / glucose-6-phosphate isomerase: HT051_05390.
D-Ornithine <=> 5-Amino-2-oxopentanoic acid. D-Ornithine + 2-Oxo acid <=> 5-Amino-2-oxopentanoic acid + D-Amino acid (R02459, EC 2.6.1.21). Catalysed by D-alanine transaminase: HT051_10920.
Glutathione <=> Cys-Gly. Glutathione + H2O <=> Cys-Gly + L-Glutamate (R00494, EC 3.4.19.13). Catalysed by gamma-glutamyltranspeptidase / glutathione hydrolase: HT051_00370, ggt (HT051_04315).
Cys-Gly <=> Glycine + L-Cysteine. Cys-Gly + H2O <=> L-Cysteine + Glycine (R00899, EC 3.4.11.1, 3.4.11.2). Catalysed by leucyl aminopeptidase: HT051_08440, HT051_14740; aminopeptidase N: pepN (HT051_06520).
Glutathione <=> (5-L-Glutamyl)-L-amino acid. Glutathione + L-Amino acid <=> Cys-Gly + (5-L-Glutamyl)-L-amino acid (R01262, EC 2.3.2.2). Catalysed by gamma-glutamyltranspeptidase / glutathione hydrolase: HT051_00370, ggt.
Glutathione <=> R-S-Glutathione. RX + Glutathione <=> Halide + R-S-Glutathione (R03522, EC 2.5.1.18). Catalysed by glutathione S-transferase: HT051_00585, HT051_02295, HT051_07375, HT051_09855, HT051_14745.
R-S-Glutathione <=> R-S-Cysteinylglycine. R-S-Glutathione + H2O <=> R-S-Cysteinylglycine + L-Glutamate (R03916, EC 2.3.2.2). Catalysed by gamma-glutamyltranspeptidase / glutathione hydrolase: HT051_00370, ggt.
R-S-Cysteinylglycine <=> S-Substituted L-cysteine. R-S-Cysteinylglycine + H2O <=> S-Substituted L-cysteine + Glycine (R04951, EC 3.4.11.1, 3.4.11.2). Catalysed by leucyl aminopeptidase: HT051_08440, HT051_14740; aminopeptidase N: pepN.
Glutathione disulfide <=> Glutathione. 2 Glutathione + NADP+ <=> Glutathione disulfide + NADPH + H+ (R00115, EC 1.8.1.7). Catalysed by glutathione reductase (NADPH): gorA (HT051_06815).
Glutathione <=> 5-Oxoproline + Cys-Gly. Glutathione <=> Cys-Gly + 5-Oxoproline (R11861, EC 4.3.2.7). Catalysed by glutathione-specific gamma-glutamylcyclotransferase: HT051_02725.
Glutathione disulfide <=> Glutathione. 2 Glutathione + ROOH <=> Glutathione disulfide + H2O + ROH (R12578, EC 1.11.1.27). Catalysed by glutaredoxin/glutathione-dependent peroxiredoxin: HT051_13240.
Nitrile <=> Ammonia. Nitrile + 2 H2O <=> Carboxylate + Ammonia (R00540, EC 3.5.5.1). Catalysed by nitrilase: HT051_03755.
L-Asparagine <=> L-Aspartate. ATP + L-Aspartate + L-Glutamine + H2O <=> AMP + Diphosphate + L-Asparagine + L-Glutamate (R00578, EC 6.3.5.4). Catalysed by asparagine synthase (glutamine-hydrolysing): asnB (HT051_01870), asnB (HT051_11915).
ITP <=> IMP. ITP + H2O <=> IMP + Diphosphate (R00720, EC 3.6.1.66). Catalysed by XTP/dITP diphosphohydrolase: rdgB; nucleoside triphosphate diphosphatase: mazG.
ITP <=> IDP. ATP + IDP <=> ADP + ITP (R00722, EC 2.7.4.6). Catalysed by nucleoside-diphosphate kinase: ndk.
Ethanol <=> Acetaldehyde. Ethanol + NAD+ <=> Acetaldehyde + NADH + H+ (R00754, EC 1.1.1.1). Catalysed by alcohol dehydrogenase, propanol-preferring: adhP, HT051_06610, HT051_14390.
Dolichyl phosphate D-mannose <=> GDP-mannose + Dolichyl phosphate. GDP-mannose + Dolichyl phosphate <=> GDP + Dolichyl phosphate D-mannose (R01009, EC 2.4.1.83). Catalysed by dolichol-phosphate mannosyltransferase: HT051_13915.
D-Ribose <=> D-Ribose 5-phosphate. ATP + D-Ribose <=> ADP + D-Ribose 5-phosphate (R01051, EC 2.7.1.15). Catalysed by ribokinase: HT051_05455.
O-Acetyl-L-homoserine <=> L-Homocysteine. O-Acetyl-L-homoserine + Hydrogen sulfide <=> L-Homocysteine + Acetate (R01287, EC 2.5.1.49). Catalysed by O-acetylhomoserine (thiol)-lyase: HT051_09040.
Acyl-[acyl-carrier protein] <=> trans-2,3-Dehydroacyl-[acyl-carrier protein]. Acyl-[acyl-carrier protein] + NADP+ <=> trans-2,3-Dehydroacyl-[acyl-carrier protein] + NADPH + H+ (R01404, EC 1.3.1.10). Catalysed by enoyl-[acyl-carrier protein] reductase I: fabI.
Cob(I)alamin <=> Cobamide coenzyme. ATP + Cob(I)alamin <=> Triphosphate + Cobamide coenzyme (R01492, EC 2.5.1.17). Catalysed by cob(I)alamin adenosyltransferase: HT051_03030; cob(I)alamin adenosyltransferase: cobO.
Deoxycytidine <=> dCMP. dCMP + H2O <=> Deoxycytidine + Orthophosphate (R01664, EC 3.1.3.5, 3.1.3.89). Catalysed by 5'/3'-nucleotidase: surE; 5'-nucleotidase: HT051_12965.
Pyridoxal <=> Pyridoxine. Pyridoxine + NADP+ <=> Pyridoxal + NADPH + H+ (R01708, EC 1.1.1.65). Catalysed by pyridoxine 4-dehydrogenase: HT051_01305.
Pyridoxal <=> Pyridoxamine. Pyridoxamine + H2O + Oxygen <=> Pyridoxal + Ammonia + Hydrogen peroxide (R01710, EC 1.4.3.5). Catalysed by pyridoxamine 5'-phosphate oxidase: pdxH.
Pyridoxal <=> Pyridoxine. Pyridoxine + Oxygen <=> Pyridoxal + Hydrogen peroxide (R01711, EC 1.4.3.5). Catalysed by pyridoxamine 5'-phosphate oxidase: pdxH.
(R)-S-Lactoylglutathione <=> (R)-Lactate. (R)-S-Lactoylglutathione + H2O <=> Glutathione + (R)-Lactate (R01736, EC 3.1.2.6). Catalysed by hydroxyacylglutathione hydrolase: gloB (HT051_02695).
O-Acetyl-L-homoserine <=> L-Homoserine. Acetyl-CoA + L-Homoserine <=> CoA + O-Acetyl-L-homoserine (R01776, EC 2.3.1.31). Catalysed by homoserine O-acetyltransferase/O-succinyltransferase: HT051_02710, HT051_04165.
O-Acetyl-L-homoserine <=> L-Homocysteine. O-Acetyl-L-homoserine + Thiosulfate + Thioredoxin + H+ <=> L-Homocysteine + Sulfite + Thioredoxin disulfide + Acetate (R02026). Catalysed by O-acetylhomoserine (thiol)-lyase: HT051_09040.
Imidazole-4-acetaldehyde <=> Imidazole-4-acetate. Imidazole-4-acetaldehyde + NAD+ + H2O <=> Imidazole-4-acetate + NADH + H+ (R04065, EC 1.2.1.3). Catalysed by aldehyde dehydrogenase (NAD+): HT051_05450, HT051_12295.
(S)-Lactaldehyde <=> (S)-Lactate. (S)-Lactaldehyde + NAD+ + H2O <=> (S)-Lactate + NADH + H+ (R01446, EC 1.2.1.22). Catalysed by lactaldehyde dehydrogenase / glycolaldehyde dehydrogenase: aldA.
Nicotinamide-beta-riboside <=> Nicotinamide D-ribonucleotide. Nicotinamide D-ribonucleotide + H2O <=> Nicotinamide-beta-riboside + Orthophosphate (R02323, EC 3.1.3.5). Catalysed by 5'/3'-nucleotidase: surE.
Nicotinamide D-ribonucleotide <=> NAD+. NAD+ + H2O <=> AMP + Nicotinamide D-ribonucleotide (R00103, EC 3.6.1.9). Catalysed by nucleoside triphosphate diphosphatase: mazG.
Nicotinamide D-ribonucleotide <=> NAD+. ATP + Nicotinamide D-ribonucleotide <=> Diphosphate + NAD+ (R00137, EC 2.7.7.18). Catalysed by nicotinate-nucleotide adenylyltransferase: HT051_02160.
Nicotinamide D-ribonucleotide <=> Nicotinamide. Nicotinamide D-ribonucleotide + Diphosphate <=> Nicotinamide + 5-Phospho-alpha-D-ribose 1-diphosphate (R01271, EC 2.4.2.12). Catalysed by nicotinamide phosphoribosyltransferase: HT051_05405, HT051_05475.
Nicotinamide D-ribonucleotide <=> Nicotinate D-ribonucleotide. Nicotinamide D-ribonucleotide + H2O <=> Nicotinate D-ribonucleotide + Ammonia (R02322, EC 3.5.1.42). Catalysed by nicotinamide-nucleotide amidase: HT051_08495.
2,4-Diketo-3-deoxy-L-fuconate <=> (S)-Lactate. 2,4-Diketo-3-deoxy-L-fuconate + H2O <=> (S)-Lactate + Pyruvate (R10691, EC 3.7.1.26). Catalysed by 2,4-didehydro-3-deoxy-L-rhamnonate hydrolase: HT051_10800.
Deoxyuridine <=> dUMP. dUMP + H2O <=> Deoxyuridine + Orthophosphate (R02102, EC 3.1.3.5, 3.1.3.89). Catalysed by 5'/3'-nucleotidase: surE; 5'-nucleotidase: HT051_12965.
(R)-S-Lactoylglutathione <=> Methylglyoxal. (R)-S-Lactoylglutathione <=> Glutathione + Methylglyoxal (R02530, EC 4.4.1.5). Catalysed by lactoylglutathione lyase: HT051_08960.
beta-D-Fructose 6-phosphate <=> alpha-D-Glucose 6-phosphate. alpha-D-Glucose 6-phosphate <=> beta-D-Fructose 6-phosphate (R02740, EC 5.3.1.9). Catalysed by glucose-6-phosphate isomerase: HT051_13410; transaldolase / glucose-6-phosphate isomerase: HT051_05390.
2-Deoxy-D-ribose 5-phosphate <=> Deoxyribose. 2-Deoxy-D-ribose 5-phosphate + ADP <=> Deoxyribose + ATP (R02750, EC 2.7.1.15). Catalysed by ribokinase: HT051_05455.
3-Oxoacyl-[acyl-carrier protein] <=> (3R)-3-Hydroxyacyl-[acyl-carrier protein]. (3R)-3-Hydroxyacyl-[acyl-carrier protein] + NADP+ <=> 3-Oxoacyl-[acyl-carrier protein] + NADPH + H+ (R02767, EC 1.1.1.100). Catalysed by 3-oxoacyl-[acyl-carrier protein] reductase: fabG, HT051_01425.
(3R)-3-Hydroxyacyl-[acyl-carrier protein] <=> trans-2,3-Dehydroacyl-[acyl-carrier protein]. (3R)-3-Hydroxyacyl-[acyl-carrier protein] <=> trans-2,3-Dehydroacyl-[acyl-carrier protein] + H2O (R10208, EC 4.2.1.59). Catalysed by 3-hydroxyacyl-[acyl-carrier protein] dehydratase / trans-2-decenoyl-[acyl-carrier protein] isomerase: fabA; 3-hydroxyacyl-[acyl-carrier-protein] dehydratase: fabZ.
UDP-N-acetylmuramoyl-L-alanine <=> UDP-N-acetylmuramoyl-L-alanyl-D-glutamate. ATP + UDP-N-acetylmuramoyl-L-alanine + D-Glutamate <=> ADP + Orthophosphate + UDP-N-acetylmuramoyl-L-alanyl-D-glutamate (R02783, EC 6.3.2.9). Catalysed by UDP-N-acetylmuramoylalanine--D-glutamate ligase: HT051_11395.
UDP-N-acetylmuramoyl-L-alanyl-gamma-D-glutamyl-L-lysine <=> UDPMurNAc(oyl-L-Ala-D-gamma-Glu-L-Lys-D-Ala-D-Ala). ATP + UDP-N-acetylmuramoyl-L-alanyl-gamma-D-glutamyl-L-lysine + D-Alanyl-D-alanine <=> ADP + Orthophosphate + UDPMurNAc(oyl-L-Ala-D-gamma-Glu-L-Lys-D-Ala-D-Ala) (R04573, EC 6.3.2.10). Catalysed by UDP-N-acetylmuramoyl-tripeptide--D-alanyl-D-alanine ligase: HT051_11405.
UDPMurNAc(oyl-L-Ala-D-gamma-Glu-L-Lys-D-Ala-D-Ala) <=> MurAc(oyl-L-Ala-D-gamma-Glu-L-Lys-D-Ala-D-Ala)-diphospho-undecaprenol. UDPMurNAc(oyl-L-Ala-D-gamma-Glu-L-Lys-D-Ala-D-Ala) + di-trans,poly-cis-Undecaprenyl phosphate <=> UMP + MurAc(oyl-L-Ala-D-gamma-Glu-L-Lys-D-Ala-D-Ala)-diphospho-undecaprenol (R05629, EC 2.7.8.13). Catalysed by phospho-N-acetylmuramoyl-pentapeptide-transferase: HT051_11400.
MurAc(oyl-L-Ala-D-gamma-Glu-L-Lys-D-Ala-D-Ala)-diphospho-undecaprenol <=> Undecaprenyl-diphospho-N-acetylmuramoyl-(N-acetylglucosamine)-L-alanyl-gamma-D-glutamyl-L-lysyl-D-alanyl-D-alanine. MurAc(oyl-L-Ala-D-gamma-Glu-L-Lys-D-Ala-D-Ala)-diphospho-undecaprenol + UDP-N-acetyl-alpha-D-glucosamine <=> Undecaprenyl-diphospho-N-acetylmuramoyl-(N-acetylglucosamine)-L-alanyl-gamma-D-glutamyl-L-lysyl-D-alanyl-D-alanine + UDP (R05662, EC 2.4.1.227). Catalysed by UDP-N-acetylglucosamine--N-acetylmuramyl-(pentapeptide) pyrophosphoryl-undecaprenol N-acetylglucosamine transferase: murG.
XTP <=> Xanthosine 5'-phosphate. XTP + H2O <=> Xanthosine 5'-phosphate + Diphosphate (R02720, EC 3.6.1.66). Catalysed by XTP/dITP diphosphohydrolase: rdgB.
Pantetheine <=> Pantetheine 4'-phosphate. ATP + Pantetheine <=> ADP + Pantetheine 4'-phosphate (R02971, EC 2.7.1.33). Catalysed by type I pantothenate kinase: HT051_01780.
UDP-N-acetylmuramoyl-L-alanine <=> UDP-N-acetylmuramate. ATP + UDP-N-acetylmuramate + L-Alanine <=> ADP + Orthophosphate + UDP-N-acetylmuramoyl-L-alanine (R03193, EC 6.3.2.8). Catalysed by UDP-N-acetylmuramate--alanine ligase: HT051_11380.
4-Trimethylammoniobutanal <=> 4-Trimethylammoniobutanoate. 4-Trimethylammoniobutanal + NAD+ + H2O <=> 4-Trimethylammoniobutanoate + NADH + H+ (R03283, EC 1.2.1.3). Catalysed by aldehyde dehydrogenase (NAD+): HT051_05450, HT051_12295.
3-Hydroxyphenylacetate <=> 3,4-Dihydroxyphenylacetate. 3-Hydroxyphenylacetate + Oxygen + NADH + H+ <=> 3,4-Dihydroxyphenylacetate + NAD+ + H2O (R03299, EC 1.14.14.9). Catalysed by 4-hydroxyphenylacetate 3-monooxygenase: HT051_03955.
2',3'-Cyclic AMP <=> 3'-AMP. 2',3'-Cyclic AMP + H2O <=> 3'-AMP (R03537, EC 3.1.4.16). Catalysed by 2',3'-cyclic-nucleotide 2'-phosphodiesterase: HT051_04790.
3'-AMP <=> Adenosine. 3'-AMP + H2O <=> Adenosine + Orthophosphate (R01562, EC 3.1.3.6). Catalysed by 5'/3'-nucleotidase: surE.
2',3'-Cyclic UMP <=> 3'-UMP. 2',3'-Cyclic UMP + H2O <=> 3'-UMP (R03538, EC 3.1.4.16). Catalysed by 2',3'-cyclic-nucleotide 2'-phosphodiesterase: HT051_04790.
3'-UMP <=> Uridine. 3'-UMP + H2O <=> Uridine + Orthophosphate (R01877, EC 3.1.3.6). Catalysed by 5'/3'-nucleotidase: surE.
Carbamate <=> Carbamoyl phosphate. ATP + Carbamate <=> ADP + Carbamoyl phosphate (R01395, EC 2.7.2.2, 6.3.5.5). Catalysed by carbamate kinase: arcC; carbamoyl-phosphate synthase large subunit: carB; carbamoyl-phosphate synthase small subunit: carA.
L-Selenocysteine <=> L-Alanine + Hydrogen selenide. L-Selenocysteine + Reduced acceptor <=> Hydrogen selenide + L-Alanine + Acceptor (R03599, EC 4.4.1.16). Catalysed by cysteine desulfurase / selenocysteine lyase: HT051_10290.
Aminoacetone <=> Methylglyoxal. Aminoacetone + H2O + Oxygen <=> Methylglyoxal + Ammonia + Hydrogen peroxide (R02529, EC 1.4.3.21). Catalysed by primary-amine oxidase: HT051_11960.
Phylloquinone <=> Phylloquinol. Phylloquinone + NADH + H+ <=> Phylloquinol + NAD+ (R03816, EC 1.6.5.2). Catalysed by NAD(P)H dehydrogenase (quinone): wrbA; NAD(P)H dehydrogenase (quinone): HT051_00755.
Glutaminyl-tRNA <=> L-Glutamyl-tRNA(Gln). Glutaminyl-tRNA + L-Glutamate + Orthophosphate + ADP <=> L-Glutamyl-tRNA(Gln) + L-Glutamine + ATP + H2O (R03905, EC 6.3.5.7). Catalysed by aspartyl-tRNA(Asn)/glutamyl-tRNA(Gln) amidotransferase subunit A: gatA (HT051_08195); aspartyl-tRNA(Asn)/glutamyl-tRNA(Gln) amidotransferase subunit B: gatB (HT051_08205); aspartyl-tRNA(Asn)/glutamyl-tRNA(Gln) amidotransferase subunit C: gatC (HT051_08190).
2',3'-Cyclic CMP <=> 3'-CMP. 2',3'-Cyclic CMP + H2O <=> 3'-CMP (R03929, EC 3.1.4.16). Catalysed by 2',3'-cyclic-nucleotide 2'-phosphodiesterase: HT051_04790.
3'-CMP <=> Cytidine. 3'-CMP + H2O <=> Cytidine + Orthophosphate (R02370, EC 3.1.3.6). Catalysed by 5'/3'-nucleotidase: surE.
2-Hydroxyglutarate <=> 2-Hydroxyglutaryl-CoA. Acetyl-CoA + 2-Hydroxyglutarate <=> Acetate + 2-Hydroxyglutaryl-CoA (R04000, EC 2.8.3.12). Catalysed by glutaconate CoA-transferase, subunit A: HT051_12630; glutaconate CoA-transferase, subunit B: HT051_12635.
3-Hydroxyisovaleryl-CoA <=> 3-Methylcrotonyl-CoA. 3-Hydroxyisovaleryl-CoA <=> 3-Methylcrotonyl-CoA + H2O (R04137, EC 4.2.1.17). Catalysed by 3-hydroxyacyl-CoA dehydrogenase / enoyl-CoA hydratase / 3-hydroxybutyryl-CoA epimerase: HT051_10490.
(2S,3S)-3-Hydroxy-2-methylbutanoyl-CoA <=> 2-Methylacetoacetyl-CoA. (2S,3S)-3-Hydroxy-2-methylbutanoyl-CoA + NAD+ <=> 2-Methylacetoacetyl-CoA + NADH + H+ (R04203, EC 1.1.1.35). Catalysed by 3-hydroxyacyl-CoA dehydrogenase / enoyl-CoA hydratase / 3-hydroxybutyryl-CoA epimerase: HT051_10490.
(2S,3S)-3-Hydroxy-2-methylbutanoyl-CoA <=> 2-Methylbut-2-enoyl-CoA. (2S,3S)-3-Hydroxy-2-methylbutanoyl-CoA <=> 2-Methylbut-2-enoyl-CoA + H2O (R04204, EC 4.2.1.17). Catalysed by 3-hydroxyacyl-CoA dehydrogenase / enoyl-CoA hydratase / 3-hydroxybutyryl-CoA epimerase: HT051_10490.
5-Hydroxyindoleacetaldehyde <=> 5-Hydroxyindoleacetate. 5-Hydroxyindoleacetaldehyde + NAD+ + H2O <=> 5-Hydroxyindoleacetate + H+ + NADH (R04903, EC 1.2.1.3). Catalysed by aldehyde dehydrogenase (NAD+): HT051_05450, HT051_12295.
L-Selenocystathionine <=> Selenohomocysteine. L-Selenocystathionine + H2O <=> Selenohomocysteine + Ammonia + Pyruvate (R04941, EC 4.4.1.13). Catalysed by cysteine-S-conjugate beta-lyase: metC.
Selenohomocysteine <=> L-Selenomethionine. Selenohomocysteine + 5-Methyltetrahydropteroyltri-L-glutamate <=> L-Selenomethionine + Tetrahydropteroyltri-L-glutamate (R09365, EC 2.1.1.13). Catalysed by 5-methyltetrahydrofolate--homocysteine methyltransferase: metH, HT051_11540.
L-Selenomethionine <=> Selenomethionyl-tRNA(Met). ATP + L-Selenomethionine + tRNA(Met) <=> AMP + Diphosphate + Selenomethionyl-tRNA(Met) (R04773, EC 6.1.1.10). Catalysed by methionyl-tRNA synthetase: HT051_08290.
2',3'-Cyclic GMP <=> Guanosine 3'-phosphate. 2',3'-Cyclic GMP + H2O <=> Guanosine 3'-phosphate (R05135, EC 3.1.4.16). Catalysed by 2',3'-cyclic-nucleotide 2'-phosphodiesterase: HT051_04790.
Guanosine 3'-phosphate <=> Guanosine. Guanosine 3'-phosphate + H2O <=> Guanosine + Orthophosphate (R02148, EC 3.1.3.6). Catalysed by 5'/3'-nucleotidase: surE.
Ethanol <=> Acetaldehyde. Ethanol + 2 Ferricytochrome c <=> 2 Ferrocytochrome c + Acetaldehyde + 2 H+ (R05198, EC 1.1.2.8). Catalysed by alcohol dehydrogenase (cytochrome c): HT051_05195, HT051_05200, HT051_13770.
trans-3-Chloroacrylic acid <=> trans-3-Chloroallyl aldehyde. trans-3-Chloroallyl aldehyde + H2O <=> trans-3-Chloroacrylic acid + 2 H+ (R05237, EC 1.2.1.3). Catalysed by aldehyde dehydrogenase (NAD+): HT051_05450, HT051_12295.
trans-3-Chloroallyl aldehyde <=> trans-3-Chloro-2-propene-1-ol. trans-3-Chloro-2-propene-1-ol + NAD+ <=> trans-3-Chloroallyl aldehyde + NADH + H+ (R05233, EC 1.1.1.1). Catalysed by alcohol dehydrogenase, propanol-preferring: adhP, HT051_06610, HT051_14390.
cis-3-Chloroacrylic acid <=> cis-3-Chloroallyl aldehyde. cis-3-Chloroallyl aldehyde + H2O <=> cis-3-Chloroacrylic acid + 2 H+ (R05238, EC 1.2.1.3). Catalysed by aldehyde dehydrogenase (NAD+): HT051_05450, HT051_12295.
cis-3-Chloroallyl aldehyde <=> cis-3-Chloro-2-propene-1-ol. cis-3-Chloro-2-propene-1-ol + NAD+ <=> cis-3-Chloroallyl aldehyde + NADH + H+ (R05234, EC 1.1.1.1). Catalysed by alcohol dehydrogenase, propanol-preferring: adhP, HT051_06610, HT051_14390.
Chloroacetic acid <=> Chloroacetaldehyde. Chloroacetaldehyde + NAD+ + H2O <=> Chloroacetic acid + NADH + H+ (R05286, EC 1.2.1.3). Catalysed by aldehyde dehydrogenase (NAD+): HT051_05450, HT051_12295.
Chloroacetaldehyde <=> 2-Chloroethanol. 2-Chloroethanol + 2 Ferricytochrome c <=> Chloroacetaldehyde + 2 Ferrocytochrome c + 2 H+ (R05285, EC 1.1.2.8). Catalysed by alcohol dehydrogenase (cytochrome c): HT051_05195, HT051_05200, HT051_13770.
Chloroacetaldehyde <=> 2-Chloroethanol. 2-Chloroethanol + 2 Ferricytochrome cL <=> Chloroacetaldehyde + 2 Ferrocytochrome cL + 2 H+ (R09128, EC 1.1.2.7). Catalysed by methanol dehydrogenase (cytochrome c) subunit 1: HT051_11860; methanol dehydrogenase (cytochrome c) subunit 2: HT051_11845.
Biuret <=> Urea-1-carboxylate. Biuret + H2O <=> Urea-1-carboxylate + Ammonia (R05563, EC 3.5.1.84). Catalysed by biuret amidohydrolase: HT051_04015, HT051_04020, HT051_12680.
Cobalt-precorrin 3 <=> Cobalt-precorrin 4. Cobalt-precorrin 3 + S-Adenosyl-L-methionine <=> Cobalt-precorrin 4 + S-Adenosyl-L-homocysteine (R05809, EC 2.1.1.131). Catalysed by precorrin-3B C17-methyltransferase / cobalt-factor III methyltransferase: cobJ.
Ethanol <=> Acetaldehyde. Ethanol + 2 Ferricytochrome cL <=> Acetaldehyde + 2 Ferrocytochrome cL + 2 H+ (R09127, EC 1.1.2.7). Catalysed by methanol dehydrogenase (cytochrome c) subunit 1: HT051_11860; methanol dehydrogenase (cytochrome c) subunit 2: HT051_11845.
(S)-2-Aminobutanoate <=> 2-Oxobutanoate. (S)-2-Aminobutanoate + 2-Oxoglutarate <=> 2-Oxobutanoate + L-Glutamate (R10991, EC 2.6.1.42). Catalysed by branched-chain amino acid aminotransferase: HT051_06010.
(S)-2-Aminobutanoate <=> gamma-L-Glutamyl-L-2-aminobutyrate. ATP + L-Glutamate + (S)-2-Aminobutanoate <=> ADP + Orthophosphate + gamma-L-Glutamyl-L-2-aminobutyrate (R10993, EC 6.3.2.2). Catalysed by glutamate---cysteine ligase: HT051_13320.
gamma-L-Glutamyl-L-2-aminobutyrate <=> Ophthalmate. ATP + gamma-L-Glutamyl-L-2-aminobutyrate + Glycine <=> ADP + Orthophosphate + Ophthalmate (R10994, EC 6.3.2.3). Catalysed by glutathione synthase: gshB.
H. pylori KDO2-lipid IVA <=> Stearoyl-KDO2-lipid IVA. Octadecanoyl-[acyl-carrier protein] + H. pylori KDO2-lipid IVA <=> Stearoyl-KDO2-lipid IVA + Acyl-carrier protein (R12193, EC 2.3.1.-). Catalysed by Kdo2-lipid IVA lauroyltransferase/acyltransferase: HT051_09505.
Acyl-[acyl-carrier protein] <=> Acyl phosphate. Acyl-[acyl-carrier protein] + Orthophosphate <=> Acyl phosphate + Acyl-carrier protein (R12240, EC 2.3.1.274). Catalysed by phosphate acyltransferase: plsX (HT051_09110).
Acyl-[acyl-carrier protein] + Malonyl-[acyl-carrier protein] <=> 3-Oxoacyl-[acyl-carrier protein] + CO2 + Acyl-carrier protein (R02768, EC 2.3.1.179, 2.3.1.41). Catalysed by 3-oxoacyl-[acyl-carrier-protein] synthase I: fabB; 3-oxoacyl-[acyl-carrier-protein] synthase II: fabF.

Other genes on the map
HT051_03055: c-type cytochrome [K00406]
HT051_05850: cytochrome b N-terminal domain-containing protein [K00410]
petA (HT051_05845): ubiquinol-cytochrome c reductase iron-sulfur subunit [K00411; EC 7.1.1.8]
HT051_05855: cytochrome c1 [K00413]
atpB (HT051_12140): F0F1 ATP synthase subunit A [K02108]
HT051_13200: F0F1 ATP synthase subunit A [K02108]
HT051_12130: hypothetical protein [K02109]
HT051_13210: ATP F0F1 synthase subunit B [K02109]
HT051_13215: ATP F0F1 synthase subunit B [K02109]
HT051_12135: F0F1 ATP synthase subunit C [K02110]
HT051_13205: F0F1 ATP synthase subunit C [K02110]
HT051_02215: F0F1 ATP synthase subunit alpha [K02111; EC 7.1.2.2, 7.2.2.1]
HT051_12125: F0F1 ATP synthase subunit alpha [K02111; EC 7.1.2.2, 7.2.2.1]
atpD (HT051_02205): F0F1 ATP synthase subunit beta [K02112; EC 7.1.2.2, 7.2.2.1]
HT051_12160: F0F1 ATP synthase subunit beta [K02112; EC 7.1.2.2, 7.2.2.1]
HT051_02220: F0F1 ATP synthase subunit delta [K02113]
HT051_02200: F0F1 ATP synthase subunit epsilon [K02114]
HT051_12155: F0F1 ATP synthase subunit epsilon [K02114]
HT051_02210: F0F1 ATP synthase subunit gamma [K02115]
HT051_12120: F0F1 ATP synthase subunit gamma [K02115]
HT051_13290: cytochrome c oxidase assembly protein [K02258]
ctaD (HT051_13305): cytochrome c oxidase subunit I [K02274; EC 7.1.1.9]
coxB (HT051_13310): cytochrome c oxidase subunit II [K02275; EC 7.1.1.9]
HT051_13285: cytochrome c oxidase subunit 3 [K02276; EC 7.1.1.9]
cyoC (HT051_01975): cytochrome o ubiquinol oxidase subunit III [K02299]
cyoC (HT051_04065): cytochrome o ubiquinol oxidase subunit III [K02299]
cyoD (HT051_01970): cytochrome o ubiquinol oxidase subunit IV [K02300]
cyoD (HT051_04070): cytochrome o ubiquinol oxidase subunit IV [K02300]
HT051_06335: 2Fe-2S iron-sulfur cluster binding domain-containing protein [K02639]
HT051_11415: penicillin-binding protein 2 [K03587; EC 3.4.16.4]
mtgA (HT051_02655): monofunctional biosynthetic peptidoglycan transglycosylase [K03814; EC 2.4.99.28]
HT051_00030: FAD-dependent oxidoreductase [K03885; EC 1.6.5.9]
HT051_00350: PBP1A family penicillin-binding protein [K05366; EC 2.4.99.28, 3.4.16.4]
HT051_06310: PBP1A family penicillin-binding protein [K05366; EC 2.4.99.28, 3.4.16.4]
HT051_10350: penicillin-binding protein 1A [K05366; EC 2.4.99.28, 3.4.16.4]
HT051_14370: transglycosylase domain-containing protein [K05366; EC 2.4.99.28, 3.4.16.4]
pbpC (HT051_14840): penicillin-binding protein 1C [K05367; EC 2.4.99.28]
HT051_01990: DoxX family membrane protein [K05908; EC 1.8.5.2]
HT051_04990: D-alanyl-D-alanine carboxypeptidase [K07258; EC 3.4.16.4]
HT051_08275: D-alanyl-D-alanine carboxypeptidase [K07258; EC 3.4.16.4]
HT051_07665: cytochrome c [K08738]
HT051_13530: cytochrome c family protein [K08738]
HT051_14690: cytochrome c family protein [K08738]
HT051_03060: quinoprotein dehydrogenase-associated putative ABC transporter substrate-binding protein [K16254]
moxJ (HT051_11855): methanol oxidation system protein MoxJ [K16254]
HT051_03190: c-type cytochrome [K16255]
moxG (HT051_11850): cytochrome c(L), periplasmic [K16255]
HT051_11830: hypothetical protein [K16256]
HT051_11825: VWA domain-containing protein [K16257]
HT051_11820: hypothetical protein [K16258]
HT051_11815: VWA domain-containing protein [K16259]
HT051_11810: SRPBCC family protein [K16260]

The pathway described above: Metabolic pathways - Methyloligella sp. GL2
KEGG pathway metg01100

Modules complete in this genome
Valine/isoleucine biosynthesis, pyruvate => valine / 2-oxobutanoate => isoleucine (M00019)
Cysteine biosynthesis, serine => cysteine (M00021)
Shikimate pathway, phosphoenolpyruvate + erythrose-4P => chorismate (M00022)
Tryptophan biosynthesis, chorismate => tryptophan (M00023)
C10-C20 isoprenoid biosynthesis, bacteria (M00364)
Histidine biosynthesis, PRPP => histidine (M00026)
Ornithine biosynthesis, glutamate => ornithine (M00028)
Formaldehyde assimilation, serine pathway (M00346)
De novo purine biosynthesis, PRPP + glutamine => IMP (M00048)
Adenine ribonucleotide biosynthesis, IMP => ADP,ATP (M00049)
Guanine ribonucleotide biosynthesis, IMP => GDP,GTP (M00050)
Pyrimidine ribonucleotide biosynthesis, UMP => UDP/UTP,CDP/CTP (M00052)
Polyamine biosynthesis, arginine => ornithine => putrescine (M00134)
Ectoine biosynthesis, aspartate => ectoine (M00033)
beta-Oxidation, acyl-CoA synthesis (M00086)
C1-unit interconversion, prokaryotes (M00140)
NADH:quinone oxidoreductase, prokaryotes (M00144)
Succinate dehydrogenase, prokaryotes (M00149)
Citrate cycle, first carbon oxidation, oxaloacetate => 2-oxoglutarate (M00010)
Citrate cycle, second carbon oxidation, 2-oxoglutarate => oxaloacetate (M00011)
Glycolysis, core module involving three-carbon compounds (M00002)
PRPP biosynthesis, ribose-5P => PRPP (M00005)
Glycolysis (Embden-Meyerhof pathway), glucose => pyruvate (M00001)
NAD biosynthesis, aspartate => quinolinate => NAD (M00115)
Glutathione biosynthesis, glutamate => glutathione (M00118)
Pantothenate biosynthesis, valine/L-aspartate => pantothenate (M00119)
Pentose phosphate pathway, non-oxidative phase, fructose-6P => ribose-5P (M00007)
Citrate cycle (TCA cycle, Krebs cycle) (M00009)
Proline biosynthesis, glutamate => proline (M00015)
Lysine biosynthesis, succinyl-DAP pathway, aspartate => lysine (M00016)
Threonine biosynthesis, aspartate => homoserine => threonine (M00018)
Coenzyme A biosynthesis, pantothenate => CoA (M00120)
Cobalamin biosynthesis, cobyrinate a,c-diamide => cobalamin (M00122)
Biotin biosynthesis, pimeloyl-ACP/CoA => biotin (M00123)
C5 isoprenoid biosynthesis, non-mevalonate pathway (M00096)
Propanoyl-CoA metabolism, propanoyl-CoA => succinyl-CoA (M00741)
Cytochrome bc1 complex respiratory unit (M00151)
Cytochrome c oxidase, prokaryotes (M00155)
UDP-Glc biosynthesis, Glc => UDP-Glc (M00549)
Betaine biosynthesis, choline => betaine (M00555)
Cytochrome o ubiquinol oxidase (M00417)
Pimeloyl-ACP biosynthesis, BioC-BioH pathway, malonyl-ACP => pimeloyl-ACP (M00572)
F-type ATPase, prokaryotes and chloroplasts (M00157)
Phosphate acetyltransferase-acetate kinase pathway, acetyl-CoA => acetate (M00579)
Leucine biosynthesis, 2-oxoisovalerate => 2-oxoisocaproate (M00432)
Fatty acid biosynthesis, initiation (M00082)
Fatty acid biosynthesis, elongation (M00083)
CAM (Crassulacean acid metabolism), dark (M00168)
Pyruvate oxidation, pyruvate => acetyl-CoA (M00307)
Phosphatidylcholine (PC) biosynthesis, PE => PC (M00091)
Phosphatidylethanolamine (PE) biosynthesis, PA => PS => PE (M00093)
Reductive pentose phosphate cycle (Calvin cycle) (M00165)
Arginine biosynthesis, ornithine => arginine (M00844)
dTDP-L-Rha biosynthesis, Glc-1P => dTDP-L-Rha (M00793)
Lipoic acid biosynthesis, plants and bacteria, octanoyl-ACP => dihydrolipoyl-E2/H (M00881)
Molybdenum cofactor biosynthesis, GTP => molybdenum cofactor (M00880)
Proline degradation, proline => glutamate (M00970)
Cobalamin biosynthesis, aerobic, uroporphyrinogen III => precorrin 2 => cobyrinate a,c-diamide (M00925)
UDP-GlcNAc biosynthesis, prokaryotes, Fru-6P => UDP-GlcNAc (M00909)
UDP-MurNAc biosynthesis, Fru-6P => UDP-MurNAc (M00995)
PreQ1 biosynthesis, GTP => 7-Aminomethyl-7-deazaguanine (M00988)
UDP-GlcA/GalA biosynthesis, UDP-Glc => UDP-GlcA => UDP-GalA (M00999)
GDP-Man biosynthesis, Fru-6P => GDP-Man (M01000)

Related pathways
Glycolysis / Gluconeogenesis; Citrate cycle (TCA cycle); Pentose phosphate pathway; Pentose and glucuronate interconversions; Fructose and mannose metabolism; Galactose metabolism; Ascorbate and aldarate metabolism; Fatty acid biosynthesis; Fatty acid degradation; Secondary bile acid biosynthesis; Ubiquinone and other terpenoid-quinone biosynthesis; Oxidative phosphorylation; Arginine biosynthesis; Purine metabolism; Pyrimidine metabolism; Alanine, aspartate and glutamate metabolism; Glycine, serine and threonine metabolism; Monobactam biosynthesis; Cysteine and methionine metabolism; Valine, leucine and isoleucine degradation; Valine, leucine and isoleucine biosynthesis; Lysine biosynthesis; Lysine degradation; Arginine and proline metabolism; Carbapenem biosynthesis; Histidine metabolism; Tyrosine metabolism; Phenylalanine metabolism; Benzoate degradation; Tryptophan metabolism; Phenylalanine, tyrosine and tryptophan biosynthesis; Novobiocin biosynthesis; beta-Alanine metabolism; Taurine and hypotaurine metabolism; Selenocompound metabolism; Cyanoamino acid metabolism; D-Amino acid metabolism; Glutathione metabolism; Starch and sucrose metabolism; Amino sugar and nucleotide sugar metabolism; Streptomycin biosynthesis; Polyketide sugar unit biosynthesis; Acarbose and validamycin biosynthesis; Lipopolysaccharide biosynthesis; O-Antigen nucleotide sugar biosynthesis; Exopolysaccharide biosynthesis; Peptidoglycan biosynthesis; Teichoic acid biosynthesis; Glycerolipid metabolism; Inositol phosphate metabolism; Glycerophospholipid metabolism; Pyruvate metabolism; Chloroalkane and chloroalkene degradation; Naphthalene degradation; Aminobenzoate degradation; Glyoxylate and dicarboxylate metabolism; Nitrotoluene degradation; Propanoate metabolism; Styrene degradation; Butanoate metabolism; C5-Branched dibasic acid metabolism; One carbon pool by folate; Methane metabolism; Carbon fixation by Calvin cycle; Other carbon fixation pathways; Thiamine metabolism; Riboflavin metabolism; Vitamin B6 metabolism; Nicotinate and nicotinamide metabolism; Pantothenate and CoA biosynthesis; Biotin metabolism; Lipoic acid metabolism; Folate biosynthesis; Atrazine degradation; Porphyrin metabolism; Terpenoid backbone biosynthesis; Carotenoid biosynthesis; Pinene, camphor and geraniol degradation; Nitrogen metabolism; Sulfur metabolism; Caprolactam degradation; Steroid degradation; Biosynthesis of various plant secondary metabolites; Biosynthesis of unsaturated fatty acids
